One subsystem of AGORA2 Salmonella enterica subsp enterica serovar 4512i str CVM23701, a genome-scale metabolic model of Salmonella enterica subsp enterica serovar 4512i str CVM23701, version 2.01: 14 reactions and 19 genes.

- D-ribulose 5-phosphate(2-) -> 3,4-dihydroxy-2-butanone 4-phosphate + Formate + proton in the cytosol. 3,4-Dihydroxy-2-butanone-4-phosphate synthase (EC 4.1.99.12), encoded by (SE451236_RS14620 or WP_001176284.1) and SE451236_RS22270.
- 4-(1-D-Ribitylamino)-5-aminouracil + 3,4-dihydroxy-2-butanone 4-phosphate -> 6,7-Dimethyl-8-(1-D-ribityl)lumazine + 2 Water + hydrogenphosphate in the cytosol. riboflavin synthase (EC 2.5.1.9), encoded by SE451236_RS08190 or WP_001021372.1.
- 2 6,7-Dimethyl-8-(1-D-ribityl)lumazine -> 4-(1-D-Ribitylamino)-5-aminouracil + Riboflavin in the cytosol. riboflavin synthase (EC 2.5.1.9), encoded by SE451236_RS13150.
- CTP + Riboflavin <-> CDP + FMN + proton in the cytosol. CTP:riboflavin 5-phosphotransferase, encoded by WP_000706459.1.
- FMN + Water -> hydrogenphosphate + Riboflavin in the cytosol. Acid Phosphatase (FMN) (EC 3.1.3.2), encoded by WP_000217910.1 or WP_000985572.1 or WP_010988986.1.
- ATP + Riboflavin -> ADP + FMN + proton in the cytosol. Riboflavin Kinase (EC 2.7.1.26), encoded by SE451236_RS06285 and SE451236_RS06285.
- ATP + FMN + proton -> Flavin adenine dinucleotide oxidized + Diphosphate in the cytosol. FMN Adenylyltransferase (EC 2.7.7.2), encoded by SE451236_RS06285 and SE451236_RS06285.
- 4 Fe2+ + 4 proton + O2 -> 4 Fe3+ + 2 Water in the cytosol. Ferroxidase (EC 1.16.3.1), encoded by SE451236_RS10265.
- GTP + 3 Water -> 2,5-Diamino-6-hydroxy-4-(5-phosphoribosylamino)-pyrimidine + Formate + 2 proton + Diphosphate in the cytosol. GTP cyclohydrolase II (EC 3.5.4.25), encoded by WP_001176284.1 or SE451236_RS14620.
- 2,5-Diamino-6-hydroxy-4-(5-phosphoribosylamino)-pyrimidine + Water + proton -> 5-Amino-6-(5-phosphoribosylamino)uracil + Ammonium in the cytosol. diaminohydroxyphosphoribosylaminopyrimidine deaminase (EC 3.5.4.26), encoded by SE451236_RS08185 and SE451236_RS08185.
- 5-Amino-6-(5-phosphoribosylamino)uracil + proton + Nicotinamide adenine dinucleotide phosphate - reduced -> 5-Amino-6-(5-phosphoribitylamino)uracil + Nicotinamide adenine dinucleotide phosphate in the cytosol. 5-amino-6-(5-phosphoribosylamino)uracil reductase (EC 1.1.1.193), encoded by SE451236_RS08185 or SE451236_RS08185.
- 5-Amino-6-(5-phosphoribitylamino)uracil + Water -> 4-(1-D-Ribitylamino)-5-aminouracil + hydrogenphosphate in the cytosol. pyrimidine phosphatase (EC 3.1.3.-), no gene assigned.
- ATP + GTP -> AMP + Guanosine 3-diphosphate 5-triphosphate + proton in the cytosol. GTP diphosphokinase (EC 2.7.6.5), encoded by SE451236_RS21050 or SE451236_RS02175.
- Water + NMN -> hydrogenphosphate + N-Ribosylnicotinamide in the cytosol. 5-Nucleotidase (dTMP) (EC 3.1.3.35, 3.1.3.5, 3.1.3.89), encoded by (SE451236_RS08570 or SE451236_RS06225 or SE451236_RS00365) or SE451236_RS04270.

Genes: WP_000217910.1, WP_000985572.1, WP_010988986.1, SE451236_RS08185, SE451236_RS14620, WP_001176284.1, SE451236_RS22270, SE451236_RS10265, SE451236_RS06285, SE451236_RS21050, SE451236_RS02175, SE451236_RS08570, SE451236_RS06225, SE451236_RS00365, SE451236_RS04270, WP_000706459.1, SE451236_RS08190, WP_001021372.1, SE451236_RS13150

Subsystem: Vitamin B2 metabolism